Cardiolipin Biosynthesis CL(18:1(9Z)/18:4(6Z,9Z,12Z,15Z)/18:1(9Z)/20:5(5Z,8Z,11Z,14Z,17Z)) (SMP0292452)

Organism: Mus musculus
Category: Metabolite Pathway / Metabolic

Summary:
Cardiolipin (CL) is an important component of the inner mitochondrial membrane where it constitutes about 20% of the total lipid composition. It is essential for the optimal function of numerous enzymes that are involved in mitochondrial energy metabolism (Wikipedia). Cardiolipin biosynthesis occurs mainly in the mitochondria, but there also exists an alternative synthesis route for CDP-diacylglycerol that takes place in the endoplasmic reticulum. This second route may supplement this pathway. All membrane-localized enzymes are coloured dark green in the image. First, dihydroxyacetone phosphate (or glycerone phosphate) from glycolysis is used by the cytosolic enzyme glycerol-3-phosphate dehydrogenase [NAD(+)] to synthesize sn-glycerol 3-phosphate. Second, the mitochondrial outer membrane enzyme glycerol-3-phosphate acyltransferase esterifies an acyl-group to the sn-1 position of sn-glycerol 3-phosphate to form 1-acyl-sn-glycerol 3-phosphate (lysophosphatidic acid or LPA). Third, the enzyme 1-acyl-sn-glycerol-3-phosphate acyltransferase converts LPA into phosphatidic acid (PA or 1,2-diacyl-sn-glycerol 3-phosphate) by esterifying an acyl-group to the sn-2 position of the glycerol backbone. PA is then transferred to the inner mitochondrial membrane to continue cardiolipin synthesis. Fourth, magnesium-dependent phosphatidate cytidylyltransferase catalyzes the conversion of PA into CDP-diacylglycerol. Fifth, CDP-diacylglycerol--glycerol-3-phosphate 3-phosphatidyltransferase synthesizes phosphatidylglycerophosphate (PGP). Sixth, phosphatidylglycerophosphatase and protein-tyrosine phosphatase dephosphorylates PGP to form phosphatidylglycerol (PG). Last, cardiolipin synthase catalyzes the synthesis of cardiolipin by transferring a phosphatidyl group from a second CDP-diacylglycerol to PG. It requires a divalent metal cation cofactor.

Proteins:
Glycerol-3-phosphate dehydrogenase [NAD(+)], cytoplasmic (Gpd1, P13707); Glycerol-3-phosphate dehydrogenase [NAD(+)], cytoplasmic (Gpd1, Q5DTS5); 1-Acyl-sn-glycerol-3-phosphate acyltransferase epsilon (Agpat5, Q9D1E8); 1-acyl-sn-glycerol-3-phosphate acyltransferase epsilon (Agpat5, Q8CGN6); Phosphatidate cytidylyltransferase 2 (Cds2, Q99L43); Phosphatidate cytidylyltransferase 2 (Cds2, Q6NSU1); CDP-diacylglycerol--glycerol-3-phosphate 3-phosphatidyltransferase, mitochondrial (Pgs1, Q8BHF7); CDP-diacylglycerol--glycerol-3-phosphate 3-phosphatidyltransferase, mitochondrial (Pgs1, Q8R4R7); Phosphatidylglycerophosphatase and protein-tyrosine phosphatase 1 (Ptpmt1, Q66GT5); Phosphatidylglycerophosphatase and protein-tyrosine phosphatase 1 (Ptpmt1, Q9D622); Glycerol-3-phosphate acyltransferase; Cardiolipin synthase

Genes in the diagram:
Gpam, Crls1

Metabolites:
CDP-DG(18:1(9Z)/20:5(5Z,8Z,11Z,14Z,17Z)); Coenzyme A; Cytidine monophosphate; Cytidine triphosphate; Dihydroxyacetone phosphate; Glycerol 3-phosphate; Hydrogen Ion; LysoPA(18:1(9Z)/0:0); NAD; NADH; Oleoyl-CoA; PA(18:1(9Z)/18:4(6Z,9Z,12Z,15Z)); PG(16:0/16:0); Phosphate; Pyrophosphate; Stearidonoyl-CoA; Water

Reactions among these elements:
1. Dihydroxyacetone phosphate + NADH => Glycerol 3-phosphate + NAD; catalyst: Glycerol-3-phosphate dehydrogenase [NAD(+)], cytoplasmic (Gpd1)
2. Oleoyl-CoA + Glycerol 3-phosphate => Coenzyme A + LysoPA(18:1(9Z)/0:0); catalyst: Glycerol-3-phosphate acyltransferase (Gpam), glycerol-3-phosphate acyltransferase
3. LysoPA(18:1(9Z)/0:0) + Stearidonoyl-CoA => Coenzyme A + PA(18:1(9Z)/18:4(6Z,9Z,12Z,15Z)); catalyst: 1-Acyl-sn-glycerol-3-phosphate acyltransferase epsilon

References:
PMID 3027100, PMID 3755721, PMID 3015943, PMID 1721057, PMID 16682971, PMID 16141072